Glycerolipid metabolism in an organism or community that the file does not name
Subsystem of bin51.mdl (vicru93/Community-scale-metabolic-modelling-in-AD), a genome-scale metabolic model of an organism or community that the file does not name. It holds 3 reactions and 13 genes.
The model file names no subsystems; reactions are grouped by the subsystem or pathway that their identifiers have in BiGG, VMH, KEGG or MetaCyc, so a group may be only a fragment of its pathway.

- NAD + Glycerol <-> NADH + H+ + Glycerone in the cytosol. glycerol:NAD+ 2-oxidoreductase (EC 1.1.1.6), encoded by bin51.fa_assembly.RAST.CDS.1432_mRNA and bin51.fa_assembly.RAST.CDS.1432.
- ATP + Glycerone -> ADP + H+ + Glycerone-phosphate in the cytosol. ATP:glycerone phosphotransferase (EC 2.7.1.29), encoded by bin51.fa_assembly.RAST.CDS.2364 or bin51.fa_assembly.RAST.CDS.2365.
- NAD + Glycerol <-> NADH + H+ + D-Glyceraldehyde in the cytosol. Glycerol:NAD+ oxidoreductase (EC 1.1.1.1, 1.1.1.21, 1.1.1.72, 1.1.1.-), encoded by bin51.fa_assembly.RAST.CDS.379 and bin51.fa_assembly.RAST.CDS.1149_mRNA and bin51.fa_assembly.RAST.CDS.2488 and bin51.fa_assembly.RAST.CDS.673 and bin51.fa_assembly.RAST.CDS.1101_mRNA and bin51.fa_assembly.RAST.CDS.1149 and bin51.fa_assembly.RAST.CDS.1101 and bin51.fa_assembly.RAST.CDS.2488_mRNA and bin51.fa_assembly.RAST.CDS.504.